Cardiolipin Biosynthesis CL(18:1(9Z)/22:6(4Z,7Z,10Z,13Z,16Z,19Z)/22:5(7Z,10Z,13Z,16Z,19Z)/22:6(4Z,7Z,10Z,13Z,16Z,19Z)) (SMP0079453, PW080469)

Organism: Bos taurus
Category: Metabolic

Description:
Cardiolipin (CL) is an important component of the inner mitochondrial membrane where it constitutes about 20% of the total lipid composition. It is essential for the optimal function of numerous enzymes that are involved in mitochondrial energy metabolism. (Wikipedia) Cardiolipin biosynthesis occurs mainly in the mitochondria, but there also exists an alternative synthesis route for CDP-diacylglycerol that takes place in the endoplasmic reticulum. This second route may supplement this pathway. All membrane-localized enzymes are coloured dark green in the image. First, dihydroxyacetone phosphate (or glycerone phosphate) from glycolysis is used by the cytosolic enzyme glycerol-3-phosphate dehydrogenase [NAD(+)] to synthesize sn-glycerol 3-phosphate. Second, the mitochondrial outer membrane enzyme glycerol-3-phosphate acyltransferase esterifies an acyl-group to the sn-1 position of sn-glycerol 3-phosphate to form 1-acyl-sn-glycerol 3-phosphate (lysophosphatidic acid or LPA). Third, the enzyme 1-acyl-sn-glycerol-3-phosphate acyltransferase converts LPA into phosphatidic acid (PA or 1,2-diacyl-sn-glycerol 3-phosphate) by esterifying an acyl-group to the sn-2 position of the glycerol backbone. PA is then transferred to the inner mitochondrial membrane to continue cardiolipin synthesis. Fourth, magnesium-dependent phosphatidate cytidylyltransferase catalyzes the conversion of PA into CDP-diacylglycerol. Fifth, CDP-diacylglycerol--glycerol-3-phosphate 3-phosphatidyltransferase synthesizes phosphatidylglycerophosphate (PGP). Sixth, phosphatidylglycerophosphatase and protein-tyrosine phosphatase dephosphorylates PGP to form phosphatidylglycerol (PG). Last, cardiolipin synthase catalyzes the synthesis of cardiolipin by transferring a phosphatidyl group from a second CDP-diacylglycerol to PG. It requires a divalent metal cation cofactor.

Reactions:
1. NADH + Dihydroxyacetone phosphate + Hydrogen Ion => NAD + Glycerol 3-phosphate; enzyme: Glycerol-3-phosphate dehydrogenase [NAD(+)], cytoplasmic (GPD1)
2. Oleoyl-CoA + Glycerol 3-phosphate => Coenzyme A + LPA(18:1(9Z)/0:0); enzyme: Dihydroxyacetone phosphate acyltransferase (GNPAT)
3. Docosahexaenoyl-CoA + LPA(18:1(9Z)/0:0) => Coenzyme A + PA(18:1(9Z)/22:6(4Z,7Z,10Z,13Z,16Z,19Z)); enzyme: 1-acyl-sn-glycerol-3-phosphate acyltransferase delta (AGPAT4)
4. Transport: PA(18:1(9Z)/22:6(4Z,7Z,10Z,13Z,16Z,19Z)) [Mitochondrial Outer Membrane] => PA(18:1(9Z)/22:6(4Z,7Z,10Z,13Z,16Z,19Z)) [Mitochondrial Inner Membrane]
5. Cytidine triphosphate + PA(18:1(9Z)/22:6(4Z,7Z,10Z,13Z,16Z,19Z)) => CDP-DG(18:1(9Z)/22:6(4Z,7Z,10Z,13Z,16Z,19Z)) + Pyrophosphate; enzyme: Phosphatidate cytidylyltransferase 2 (CDS2); EC 2.7.7.41
6. CDP-DG(18:1(9Z)/22:6(4Z,7Z,10Z,13Z,16Z,19Z)) + Glycerol 3-phosphate => Cytidine monophosphate + PGP(18:1(9Z)/22:6(4Z,7Z,10Z,13Z,16Z,19Z)); enzyme: CDP-diacylglycerol--glycerol-3-phosphate 3-phosphatidyltransferase, mitochondrial (PGS1); EC 2.7.8.5
7. Water + PGP(18:1(9Z)/22:6(4Z,7Z,10Z,13Z,16Z,19Z)) => PG(18:1(9Z)/22:6(4Z,7Z,10Z,13Z,16Z,19Z)) + Phosphate; enzyme: Protein tyrosine phosphatase, mitochondrial 1 (PTPMT1)
8. PG(18:1(9Z)/22:6(4Z,7Z,10Z,13Z,16Z,19Z)) + CDP-DG(22:5(7Z,10Z,13Z,16Z,19Z)/22:6(4Z,7Z,10Z,13Z,16Z,19Z)) => Cytidine monophosphate + CL(18:1(9Z)/22:6(4Z,7Z,10Z,13Z,16Z,19Z)/22:5(7Z,10Z,13Z,16Z,19Z)/22:6(4Z,7Z,10Z,13Z,16Z,19Z)); enzyme: CRLS1 protein (CRLS1)

Linked pathways:
Glycolysis via Dihydroxyacetone phosphate

Proteins:
Glycerol-3-phosphate dehydrogenase [NAD(+)], cytoplasmic (GPD1, Q5EA88); Phosphatidate cytidylyltransferase 2 (CDS2, A0JNC1); Dihydroxyacetone phosphate acyltransferase (GNPAT, A4IF87); CDP-diacylglycerol--glycerol-3-phosphate 3-phosphatidyltransferase, mitochondrial (PGS1, Q2KJ28); CRLS1 protein (CRLS1, A5PJS7); Protein tyrosine phosphatase, mitochondrial 1 (PTPMT1, Q2NKZ7); 1-acyl-sn-glycerol-3-phosphate acyltransferase delta (AGPAT4, Q5E9R2)

Metabolites:
CDP-DG(18:1(9Z)/22:6(4Z,7Z,10Z,13Z,16Z,19Z)); CDP-DG(22:5(7Z,10Z,13Z,16Z,19Z)/22:6(4Z,7Z,10Z,13Z,16Z,19Z)); CL(18:1(9Z)/22:6(4Z,7Z,10Z,13Z,16Z,19Z)/22:5(7Z,10Z,13Z,16Z,19Z)/22:6(4Z,7Z,10Z,13Z,16Z,19Z)); Coenzyme A; Cytidine monophosphate; Cytidine triphosphate; Dihydroxyacetone phosphate; Docosahexaenoyl-CoA; Glycerol 3-phosphate; Hydrogen Ion; LPA(18:1(9Z)/0:0); NAD; NADH; Oleoyl-CoA; PA(18:1(9Z)/22:6(4Z,7Z,10Z,13Z,16Z,19Z)); PG(18:1(9Z)/22:6(4Z,7Z,10Z,13Z,16Z,19Z)); PGP(18:1(9Z)/22:6(4Z,7Z,10Z,13Z,16Z,19Z)); Phosphate; Pyrophosphate; Water